One subsystem of AGORA2 Sarcina nov ERR2221152, a genome-scale metabolic model of Sarcina nov ERR2221152, version 2.01: 3 reactions and 4 genes.

1. ATP:(R)-Glycerate 3-Phosphotransferase Ec:2.7.1.31
   ATP + D-glycerate -> 3-Phospho-D-glycerate + ADP + H+  (cytosol)
   Genes: ERR2221152.contigs.RAST.CDS.2313 or ERR2221152.contigs.RAST.CDS.1869 or ERR2221152.contigs.RAST.CDS.2518
   MetaNetX MNXR2756

2. Isocitrate:NADP+ Oxidoreductase (Decarboxylating) Ec:1.1.1.42
   Isocitrate + NADP+ <-> oxalatosuccinate(3-) + H+ + NADPH  (cytosol)
   Genes: ERR2221152.contigs.RAST.CDS.2720
   KEGG R01899; MetaNetX MNXR105340

3. Oxalosuccinate:NADP+ Oxidoreductase (Decarboxylating) Ec:1.1.1.42
   oxalatosuccinate(3-) + H+ -> 2-Oxoglutarate + CO2  (cytosol)
   Genes: ERR2221152.contigs.RAST.CDS.2720
   KEGG R00268; MetaNetX MNXR105305

Genes: ERR2221152.contigs.RAST.CDS.2720, ERR2221152.contigs.RAST.CDS.2313, ERR2221152.contigs.RAST.CDS.1869, ERR2221152.contigs.RAST.CDS.2518

Subsystem: Unassigned